RNA degradation - Rhizobium sp. Y9
KEGG pathway rhiy03018
Organism: Rhizobium sp. Y9 (Prokaryotes > Bacteria > Alphaproteobacteria > Rhizobium)
Genes are placed on KEGG's reference pathway by orthology. The organism may not use every step.
Only part of this genome's gene assignments is listed here.
Class: Genetic Information Processing > Folding, sorting and degradation

The correct processing, quality control and turnover of cellular RNA molecules are critical to many aspects in the expression of genetic information. In eukaryotes, two major pathways of mRNA decay exist and both pathways are initiated by poly(A) shortening of the mRNA. In the 5' to 3' pathway, this is followed by decapping which then permits the 5' to 3' exonucleolytic degradation of transcripts. In the 3' to 5' pathway, the exosome, a large multisubunit complex, plays a key role. The exosome exists in archaeal cells, too. In bacteria, endoribonuclease E, a key enzyme involved in RNA decay and processing, organizes a protein complex called degradosome. RNase E or R interacts with the phosphate-dependent exoribonuclease polynucleotide phosphorylase, DEAD-box helicases, and additional factors in the RNA-degrading complex.

## Genes
* BLX90_03975: RNA degradosome polyphosphate kinase [K00937; EC 2.7.4.1]
* BLX90_12025: polyribonucleotide nucleotidyltransferase [K00962; EC 2.7.7.8]
* BLX90_08780: CCA tRNA nucleotidyltransferase [K00970; EC 2.7.7.19]
* BLX90_05135: phosphopyruvate hydratase [K01689; EC 4.2.1.11]
* BLX90_11930: ATP-dependent DNA helicase RecQ [K03654; EC 5.6.2.4]
* BLX90_12210: molecular chaperone DnaK [K04043]
* BLX90_01695: chaperonin GroL [K04077; EC 5.6.1.7]
* BLX90_23520: chaperonin GroL [K04077; EC 5.6.1.7]
* BLX90_24365: chaperonin GroL [K04077; EC 5.6.1.7]
* BLX90_19530: ATP-dependent RNA helicase [K05592; EC 5.6.2.7]
* BLX90_04855: ribonuclease E/G [K08300; EC 3.1.26.12]
* BLX90_11325: RNA pyrophosphohydrolase [K08311; EC 3.6.1.-]
* BLX90_09200: RNA helicase [K11927; EC 5.6.2.7]
* BLX90_04680: ribonuclease R [K12573; EC 3.1.13.1]
* BLX90_00465: polyphosphate kinase 2 [K22468; EC 2.7.4.34]
